Glycine, serine and threonine metabolism in Gardnerella vaginalis
Subsystem of 2702.178 (emmamglass/bacterialvaginosis_interactions), a genome-scale metabolic model of Gardnerella vaginalis. It holds 12 reactions and 13 genes.
The model file names no subsystems; reactions are grouped by the subsystem or pathway that their identifiers have in BiGG, VMH, KEGG or MetaCyc, so a group may be only a fragment of its pathway.
The model names genes by KEGG entries, such as gvg:HMPREF0421_20315. These are probably homologs, not this organism's own genes.

1. Homoserine Dehydrogenase (rxn27933_c), EC 1.1.1.3
   L-Homoserine + NAD <=> NADH + H+ + L-Aspartate4-semialdehyde  (cytosol)
   Genes: gvg:HMPREF0421_20315

2. Aspartate-Semialdehyde Dehydrogenase (rxn33374_c), EC 1.2.1.11
   NADPH + 4-Phospho-L-aspartate + H+ <=> NADP + L-Aspartate4-semialdehyde + Phosphate  (cytosol)
   Genes: gvg:HMPREF0421_20040 or kci:CKCE_0405

3. Homoserine Dehydrogenase (rxn27932_c), EC 1.1.1.3
   NADP + L-Homoserine <=> NADPH + H+ + L-Aspartate4-semialdehyde  (cytosol)
   Genes: gvg:HMPREF0421_20315

4. L-O-Phosphoserine phosphohydrolase (rxn30983_c), EC 3.1.3.3
   phosphoserine + H2O => Phosphate + L-Serine  (cytosol)
   Genes: thes:FHQ07_04590 or gvh:HMPREF9231_0776

5. L-Serine Ammonia-Lyase (rxn32961_c), EC 4.2.1.13, 4.3.1.17, 4.3.1.19
   L-Serine => NH3 + Pyruvate  (cytosol)
   Genes: gvg:HMPREF0421_20456

6. 5,10-Methylenetetrahydrofolate:glycine hydroxymethyltransferase (rxn00692_c), EC 2.1.2.1
   5-10-Methylenetetrahydrofolate + H2O + Glycine <=> L-Serine + Tetrahydrofolate  (cytosol)

7. L-Serine Hydro-Lyase [Adding 1-C-(Indol-3-Yl)Glycerol 3-Phosphate; L-Tryptophan And Glyceraldehyde-3-Phosphate-Forming] (rxn01964_c), EC 4.2.1.20
   L-Serine + Indoleglycerol phosphate <=> L-Tryptophan + H2O + Glyceraldehyde3-phosphate  (cytosol)

8. R09800 (rxn16641_c), EC 3.5.4.44
   Ectoine + H2O <=> (2S)-2-acetamido-4-aminobutanoate  (cytosol)
   Genes: rsq:Rsph17025_3177

9. ATP:L-homoserine O-phosphotransferase (rxn38153_c), EC 2.7.1.39
   ATP + L-Homoserine => ADP + H+ + O-Phospho-L-homoserine  (cytosol)
   Genes: gvh:HMPREF9231_1240 or gvh:HMPREF9231_1047

10. O-Phospho-L-homoserine phospho-lyase (adding water) (rxn31088_c), EC 4.2.3.1, 4.2.99.2
   O-Phospho-L-homoserine + H2O => L-Threonine + Phosphate  (cytosol)
   Genes: gvh:HMPREF9231_0704

11. Creatine amidinohydrolase (rxn01142_c), EC 3.5.3.3
   Creatine + H2O => Urea + Sarcosine  (cytosol)
   Genes: bph:Bphy_6284

12. Aspartate Kinase (rxn27724_c), EC 2.7.2.4
   ATP + L-Aspartate <=> ADP + 4-Phospho-L-aspartate  (cytosol)
   Genes: blo:BL0493 or gvg:HMPREF0421_20042

Genes: gvg:HMPREF0421_20040, kci:CKCE_0405, gvg:HMPREF0421_20315, thes:FHQ07_04590, gvh:HMPREF9231_0776, rsq:Rsph17025_3177, gvh:HMPREF9231_0704, gvg:HMPREF0421_20456, gvh:HMPREF9231_1240, gvh:HMPREF9231_1047, bph:Bphy_6284, blo:BL0493, gvg:HMPREF0421_20042